Transport of unknown mechanism in an organism or community that the file does not name
Subsystem of SRR9205619.asm1 (Gibbons-Lab/2021_microbiome_course_data), a genome-scale metabolic model of an organism or community that the file does not name. It holds 6 reactions and 1 gene.
The model file names no subsystems; reactions are grouped by the subsystem or pathway that their identifiers have in BiGG, VMH, KEGG or MetaCyc, so a group may be only a fragment of its pathway.

reaction | equation | compartment | EC | gene rule | PMID
Acetamide transport, extracellular | Acetamide [extracellular space] → Acetamide [cytosol] | several | - | - | -
Release of biotin across the basolatral membrane | Biotin [cytosol] ⇌ Biotin [extracellular space] | several | - | - | -
IVALt | Isovalerate [cytosol] → Isovalerate [extracellular space] | several | - | - | -
M4POt | 4-methylphenol [cytosol] → 4-methylphenol [extracellular space] | several | - | - | -
Inorganic phosphate exchange, diffusion | Phosphate [cytosol] → Phosphate [extracellular space] | several | - | k141_2119_1 | -
TMAMt | Trimethylamine [extracellular space] ⇌ Trimethylamine [cytosol] | several | - | - | -